A KEGG organism pathway
Organism: Ruminococcus albus (Prokaryotes > Bacteria > Clostridia > Ruminococcus)
Derived from the reference map by orthology, which does not show that the pathway is active here.
Only part of this genome's gene assignments is listed here.

[Reactions]
* 4-Hydroxy-2-oxopentanoate => Pyruvate + Acetaldehyde. Acetaldehyde + Pyruvate <=> 4-Hydroxy-2-oxopentanoate (R00750, EC 4.1.3.39). Catalysed by 4-hydroxy 2-oxovalerate aldolase: Rumal_0376.
* Acetaldehyde => Acetyl-CoA. Acetaldehyde + CoA + NAD+ <=> Acetyl-CoA + NADH + H+ (R00228, EC 1.2.1.10). Catalysed by acetaldehyde dehydrogenase / alcohol dehydrogenase: Rumal_3178, Rumal_3401.
* 2-Carboxy-2,5-dihydro-5-oxofuran-2-acetate => 2-Oxo-2,3-dihydrofuran-5-acetate. 2-Carboxy-2,5-dihydro-5-oxofuran-2-acetate <=> 2-Oxo-2,3-dihydrofuran-5-acetate + CO2 (R03470, EC 4.1.1.44). Catalysed by 4-carboxymuconolactone decarboxylase: Rumal_0490.
* 1-Hydroxymethylnaphthalene => 1-Naphthaldehyde. 1-Hydroxymethylnaphthalene + NAD+ <=> 1-Naphthaldehyde + NADH + H+ (R06917, EC 1.1.1.1). Catalysed by acetaldehyde dehydrogenase / alcohol dehydrogenase: Rumal_3178, Rumal_3401.
* (2-Naphthyl)methanol => 2-Naphthaldehyde. (2-Naphthyl)methanol + NAD+ <=> 2-Naphthaldehyde + NADH + H+ (R06927, EC 1.1.1.1). Catalysed by acetaldehyde dehydrogenase / alcohol dehydrogenase: Rumal_3178, Rumal_3401.

The pathway described above: Degradation of aromatic compounds - Ruminococcus albus
KEGG pathway ral01220
Class: Pathway map
